Cysteine and methionine metabolism - Klebsiella pneumoniae Kp52.145
KEGG pathway kpnk00270
Organism: Klebsiella pneumoniae Kp52.145 (Prokaryotes > Bacteria > Enterobacteria > Klebsiella)
The steps and any description are KEGG's general ones. This genome's genes are matched to them by orthology.
Class: Metabolism > Amino acid metabolism

Cysteine and methionine are sulfur-containing amino acids. Cysteine is synthesized from serine through different pathways in different organism groups. In bacteria and plants, cysteine is converted from serine (via acetylserine) by transfer of hydrogen sulfide. In animals, methionine-derived homocysteine is used as sulfur source and its condensation product with serine (cystathionine) is converted to cysteine. Cysteine is metabolized to pyruvate in multiple routes. Methionine is an essential amino acid, which animals cannot synthesize. In bacteria and plants, methionine is synthesized from aspartate. S-Adenosylmethionine (SAM), synthesized from methionine and ATP, is a methyl group donor in many important transfer reactions including DNA methylation for regulation of gene expression. SAM may also be used to regenerate methionine in the methionine salvage pathway.

Methionine salvage pathway (module M00034, complete in this genome):
(1) L-Methionine => S-Adenosyl-L-methionine. Orthophosphate + Diphosphate + S-Adenosyl-L-methionine <=> ATP + L-Methionine + H2O (R00177, EC 2.5.1.6). Catalysed by S-adenosylmethionine synthetase: metK (BN49_0727).
(2) S-Adenosyl-L-methionine => S-Adenosylmethioninamine. S-Adenosyl-L-methionine + H+ <=> S-Adenosylmethioninamine + CO2 (R00178, EC 4.1.1.50). Catalysed by S-adenosylmethionine decarboxylase: speD (BN49_4214).
(3) S-Adenosylmethioninamine => 5'-Methylthioadenosine. S-Adenosylmethioninamine + Putrescine <=> 5'-Methylthioadenosine + Spermidine (R01920, EC 2.5.1.16). Catalysed by spermidine synthase: speE (BN49_4213).
(4) 5'-Methylthioadenosine => 5-Methylthio-D-ribose. 5'-Methylthioadenosine + H2O <=> Adenine + 5-Methylthio-D-ribose (R01401, EC 3.2.2.9). Catalysed by adenosylhomocysteine nucleosidase: mtnN (BN49_4163).
(5) 5-Methylthio-D-ribose => S-Methyl-5-thio-D-ribose 1-phosphate. ATP + 5-Methylthio-D-ribose <=> ADP + S-Methyl-5-thio-D-ribose 1-phosphate (R04143, EC 2.7.1.100). Catalysed by 5-methylthioribose kinase: mtnK (BN49_1683).
  Alternative to steps 4-5: 5'-Methylthioadenosine => S-Methyl-5-thio-D-ribose 1-phosphate. 5'-Methylthioadenosine + Orthophosphate <=> Adenine + S-Methyl-5-thio-D-ribose 1-phosphate (R01402, EC 2.4.2.28). Catalysed by purine-nucleoside/S-methyl-5'-thioadenosine phosphorylase / adenosine deaminase: yfiH (BN49_1182), unnamed protein product (BN49_3220).
(6) S-Methyl-5-thio-D-ribose 1-phosphate <=> S-Methyl-5-thio-D-ribulose 1-phosphate (R04420, EC 5.3.1.23). Catalysed by methylthioribose-1-phosphate isomerase: mtnA (BN49_1684).
(7) S-Methyl-5-thio-D-ribulose 1-phosphate => 2,3-Diketo-5-methylthiopentyl-1-phosphate. S-Methyl-5-thio-D-ribulose 1-phosphate <=> 2,3-Diketo-5-methylthiopentyl-1-phosphate + H2O (R07392, EC 4.2.1.109). Catalysed by methylthioribulose-1-phosphate dehydratase: mtnB (BN49_1692).
(8) 2,3-Diketo-5-methylthiopentyl-1-phosphate => 2-Hydroxy-3-keto-5-methylthiopentenyl-1-phosphate. Reaction R07393. No gene is listed for this step.
(9) 2-Hydroxy-3-keto-5-methylthiopentenyl-1-phosphate => 1,2-Dihydroxy-5-(methylthio)pent-1-en-3-one. Reaction R07394. No gene is listed for this step.
  Alternative to steps 8-9: 2,3-Diketo-5-methylthiopentyl-1-phosphate => 1,2-Dihydroxy-5-(methylthio)pent-1-en-3-one. 2,3-Diketo-5-methylthiopentyl-1-phosphate + H2O <=> 1,2-Dihydroxy-5-(methylthio)pent-1-en-3-one + Orthophosphate (R07395, EC 3.1.3.77). Catalysed by enolase-phosphatase E1: mtnC (BN49_1702).
(10) 1,2-Dihydroxy-5-(methylthio)pent-1-en-3-one => 4-Methylthio-2-oxobutanoic acid. 1,2-Dihydroxy-5-(methylthio)pent-1-en-3-one + Oxygen <=> 4-Methylthio-2-oxobutanoic acid + Formate (R07364, EC 1.13.11.54). Catalysed by 1,2-dihydroxy-3-keto-5-methylthiopentene dioxygenase: mtnD (BN49_1701).
(11) 4-Methylthio-2-oxobutanoic acid => L-Methionine. 4-Methylthio-2-oxobutanoic acid + L-Glutamate <=> L-Methionine + 2-Oxoglutarate (R07396, EC 2.6.1.57). Catalysed by aromatic-amino-acid transaminase: tyrB (BN49_4991). Alternatively: L-Glutamine + 4-Methylthio-2-oxobutanoic acid <=> 2-Oxoglutaramate + L-Methionine (R12507, EC 2.6.1.117). Catalysed by L-glutamine---4-(methylsulfanyl)-2-oxobutanoate aminotransferase: unnamed protein product (BN49_2492).

Methionine biosynthesis, aspartate => homoserine => methionine (module M00017, complete in this genome):
(1) L-Aspartate => 4-Phospho-L-aspartate. ATP + L-Aspartate <=> ADP + 4-Phospho-L-aspartate (R00480, EC 2.7.2.4). Catalysed by aspartate kinase: lysC (BN49_5021); bifunctional aspartokinase / homoserine dehydrogenase 1: thrA (BN49_4338); bifunctional aspartokinase / homoserine dehydrogenase 2: metL (BN49_4623).
(2) 4-Phospho-L-aspartate => L-Aspartate 4-semialdehyde. L-Aspartate 4-semialdehyde + Orthophosphate + NADP+ <=> 4-Phospho-L-aspartate + NADPH + H+ (R02291, EC 1.2.1.11). Catalysed by aspartate-semialdehyde dehydrogenase: asd2 (BN49_2862), asd (BN49_0317).
(3) L-Aspartate 4-semialdehyde <=> L-Homoserine. L-Homoserine + NAD+ <=> L-Aspartate 4-semialdehyde + NADH + H+ (R01773, EC 1.1.1.3). Catalysed by bifunctional aspartokinase / homoserine dehydrogenase 1: thrA; bifunctional aspartokinase / homoserine dehydrogenase 2: metL. Alternatively: L-Homoserine + NADP+ <=> L-Aspartate 4-semialdehyde + NADPH + H+ (R01775, EC 1.1.1.3). Catalysed by bifunctional aspartokinase / homoserine dehydrogenase 1: thrA; bifunctional aspartokinase / homoserine dehydrogenase 2: metL.
(4) L-Homoserine <=> O-Succinyl-L-homoserine. Succinyl-CoA + L-Homoserine <=> CoA + O-Succinyl-L-homoserine (R01777, EC 2.3.1.46). Catalysed by homoserine O-succinyltransferase/O-acetyltransferase: metA (BN49_5039).
(5) O-Succinyl-L-homoserine => L-Cystathionine. O-Succinyl-L-homoserine + L-Cysteine <=> L-Cystathionine + Succinate (R03260, EC 2.5.1.48). Catalysed by cystathionine gamma-synthase: metB (BN49_4624).
(6) From the product of step 3: L-Homoserine => O-Phospho-L-homoserine. ATP + L-Homoserine <=> ADP + O-Phospho-L-homoserine (R01771, EC 2.7.1.39). Catalysed by homoserine kinase: thrB (BN49_4337).
(7) O-Phospho-L-homoserine => L-Cystathionine. Reaction R13363. No gene is listed for this step.
(8) L-Cystathionine => L-Homocysteine. L-Cystathionine + H2O <=> L-Homocysteine + Ammonia + Pyruvate (R01286, EC 4.4.1.13). Catalysed by cysteine-S-conjugate beta-lyase: metC (BN49_0680); cysteine-S-conjugate beta-lyase: malY (BN49_2573).
(9) L-Homocysteine => L-Methionine. 5-Methyltetrahydrofolate + L-Homocysteine <=> Tetrahydrofolate + L-Methionine (R00946, EC 2.1.1.13). Catalysed by 5-methyltetrahydrofolate--homocysteine methyltransferase: metH2 (BN49_5034). Alternatively: 5-Methyltetrahydropteroyltri-L-glutamate + L-Homocysteine <=> Tetrahydropteroyltri-L-glutamate + L-Methionine (R04405, EC 2.1.1.14). Catalysed by 5-methyltetrahydropteroyltriglutamate--homocysteine methyltransferase: unnamed protein product (BN49_2714), unnamed protein product (BN49_3261), metE (BN49_4538).

Methionine degradation (module M00035, complete in this genome):
(1) L-Methionine => S-Adenosyl-L-methionine. Reaction R00177 (metK), as in step 1 of module M00034.
(2) S-Adenosyl-L-methionine => S-Adenosyl-L-homocysteine. S-Adenosyl-L-methionine + DNA cytosine <=> S-Adenosyl-L-homocysteine + 5-Methylcytosine in DNA (R04858, EC 2.1.1.37). Catalysed by DNA (cytosine-5)-methyltransferase 1: dcm (BN49_3534).
(3) S-Adenosyl-L-homocysteine => L-Homocysteine. S-Adenosyl-L-homocysteine + H2O <=> Adenosine + L-Homocysteine (R00192, EC 3.13.2.1). Catalysed by adenosylhomocysteinase: unnamed protein product (BN49_3679).
(4) L-Serine + L-Homocysteine => L-Cystathionine. L-Serine + L-Homocysteine <=> L-Cystathionine + H2O (R01290, EC 4.2.1.22). Catalysed by cystathionine beta-synthase: unnamed protein product (BN49_0695).

Cysteine biosynthesis, serine => cysteine (module M00021, complete in this genome):
(1) L-Serine <=> O-Acetyl-L-serine. L-Serine + Acetyl-CoA <=> O-Acetyl-L-serine + CoA (R00586, EC 2.3.1.30). Catalysed by serine O-acetyltransferase: cysE (BN49_0160).
(2) O-Acetyl-L-serine + Hydrogen sulfide => L-Cysteine. O-Acetyl-L-serine + Hydrogen sulfide <=> L-Cysteine + Acetate (R00897, EC 2.5.1.47). Catalysed by cysteine synthase: unnamed protein product (BN49_1383), cysK (BN49_3971).

Cysteine biosynthesis, methionine => cysteine (module M00609, partly present):
(1) L-Methionine => S-Adenosyl-L-methionine. Reaction R00177 (metK), as in step 1 of module M00034.
(2) S-Adenosyl-L-methionine => S-Adenosyl-L-homocysteine. Reaction R10404. No gene is listed for this step.
(3) S-Adenosyl-L-homocysteine => S-Ribosyl-L-homocysteine. S-Adenosyl-L-homocysteine + H2O <=> S-Ribosyl-L-homocysteine + Adenine (R00194, EC 3.2.2.9). Catalysed by adenosylhomocysteine nucleosidase: mtnN.
(4) S-Ribosyl-L-homocysteine => L-Homocysteine. S-Ribosyl-L-homocysteine <=> (S)-4,5-Dihydroxypentane-2,3-dione + L-Homocysteine (R01291, EC 4.4.1.21). Catalysed by S-ribosylhomocysteine lyase: luxS (BN49_1105).
(5) L-Homocysteine => L-Cystathionine. Reaction R10305. No gene is listed for this step.
(6) L-Cystathionine <=> L-Cysteine. L-Cystathionine + H2O <=> L-Cysteine + Ammonia + 2-Oxobutanoate (R01001, EC 4.4.1.1). Catalysed by cystathionine gamma-lyase: unnamed protein product (BN49_0694).

Further reactions:
  1,2-Dihydroxy-5-(methylthio)pent-1-en-3-one => 3-(Methylthio)propanoate. 1,2-Dihydroxy-5-(methylthio)pent-1-en-3-one + Oxygen <=> 3-(Methylthio)propanoate + Formate + CO (R07363, EC 1.13.11.53). Catalysed by 1,2-dihydroxy-3-keto-5-methylthiopentene dioxygenase: mtnD.
  L-Homocysteine => L-Methionine. S-Methyl-L-methionine + L-Homocysteine <=> 2 L-Methionine (R11063, EC 2.1.1.10). Catalysed by homocysteine S-methyltransferase: mmuM (BN49_1283).
  L-Homoserine => O-Acetyl-L-homoserine. Acetyl-CoA + L-Homoserine <=> CoA + O-Acetyl-L-homoserine (R01776, EC 2.3.1.31). Catalysed by homoserine O-succinyltransferase/O-acetyltransferase: metA.
  O-Acetyl-L-homoserine => L-Homocysteine. O-Acetyl-L-homoserine + Thiosulfate + Thioredoxin + H+ <=> L-Homocysteine + Sulfite + Thioredoxin disulfide + Acetate (R02026). Catalysed by cystathionine gamma-synthase: metB.
  O-Acetyl-L-homoserine => L-Cystathionine. O-Acetyl-L-homoserine + L-Cysteine <=> L-Cystathionine + Acetate (R03217, EC 2.5.1.48). Catalysed by cystathionine gamma-synthase: metB.
  O-Succinyl-L-homoserine => 2-Oxobutanoate. O-Succinyl-L-homoserine + H2O <=> 2-Oxobutanoate + Succinate + Ammonia (R00999, EC 2.5.1.48). Catalysed by cystathionine gamma-synthase: metB.
  2-Oxobutanoate <=> (S)-2-Aminobutanoate. (S)-2-Aminobutanoate + 2-Oxoglutarate <=> 2-Oxobutanoate + L-Glutamate (R10991, EC 2.6.1.42). Catalysed by branched-chain amino acid aminotransferase: ilvE (BN49_4590).
  (S)-2-Aminobutanoate => gamma-L-Glutamyl-L-2-aminobutyrate. ATP + L-Glutamate + (S)-2-Aminobutanoate <=> ADP + Orthophosphate + gamma-L-Glutamyl-L-2-aminobutyrate (R10993, EC 6.3.2.2). Catalysed by glutamate---cysteine ligase: gshA (BN49_1104).
  gamma-L-Glutamyl-L-2-aminobutyrate => Ophthalmate. ATP + gamma-L-Glutamyl-L-2-aminobutyrate + Glycine <=> ADP + Orthophosphate + Ophthalmate (R10994, EC 6.3.2.3). Catalysed by glutathione synthase: gshB (BN49_0722).
  O-Succinyl-L-homoserine => L-Homocysteine. O-Succinyl-L-homoserine + Hydrogen sulfide <=> L-Homocysteine + Succinate (R01288, EC 2.5.1.48). Catalysed by cystathionine gamma-synthase: metB.
  L-Cysteine <=> Pyruvate. L-Cysteine + H2O <=> Hydrogen sulfide + Pyruvate + Ammonia (R00782, EC 4.4.1.1, 4.4.1.13). Catalysed by cystathionine gamma-lyase: unnamed protein product; cysteine-S-conjugate beta-lyase: metC; cysteine-S-conjugate beta-lyase: malY.
  3-Sulfino-L-alanine => 3-Sulfinylpyruvate. 3-Sulfino-L-alanine + 2-Oxoglutarate <=> 3-Sulfinylpyruvate + L-Glutamate (R02619, EC 2.6.1.1). Catalysed by aspartate aminotransferase: unnamed protein product (BN49_1243); aspartate aminotransferase: aspC (BN49_2054).
  Mercaptopyruvate => 3-Mercaptolactate. 3-Mercaptolactate + NAD+ <=> Mercaptopyruvate + NADH + H+ (R03104, EC 1.1.1.27). Catalysed by L-lactate dehydrogenase: ldh2 (BN49_2736).
  Mercaptopyruvate => Pyruvate. Mercaptopyruvate + Thioredoxin <=> Hydrogen sulfide + Pyruvate + Thioredoxin disulfide (R03105, EC 2.8.1.2). Catalysed by thiosulfate/3-mercaptopyruvate sulfurtransferase: unnamed protein product (BN49_4060).
  L-Cysteine <=> Mercaptopyruvate. L-Cysteine + 2-Oxoglutarate <=> Mercaptopyruvate + Glutamate (R00896, EC 2.6.1.1). Catalysed by aspartate aminotransferase: unnamed protein product; aspartate aminotransferase: aspC.
  L-Cysteate <=> 3-Sulfopyruvate. L-Cysteate + 2-Oxoglutarate <=> 3-Sulfopyruvate + L-Glutamate (R02433, EC 2.6.1.1). Catalysed by aspartate aminotransferase: unnamed protein product; aspartate aminotransferase: aspC.
  L-Cysteine <=> D-Cysteine (R00903, EC 5.1.1.10). Catalysed by amino-acid racemase: unnamed protein product (BN49_0854).
  D-Cysteine => Pyruvate. D-Cysteine + H2O <=> Hydrogen sulfide + Ammonia + Pyruvate (R01874, EC 4.4.1.15). Catalysed by D-cysteine desulfhydrase: dcyD (BN49_3523).
  L-Cystine => Thiocysteine. L-Cystine + H2O <=> Pyruvate + Ammonia + Thiocysteine (R02408, EC 4.4.1.1, 4.4.1.13). Catalysed by cystathionine gamma-lyase: unnamed protein product; cysteine-S-conjugate beta-lyase: metC; cysteine-S-conjugate beta-lyase: malY.
  L-Serine => Dehydroalanine. L-Serine <=> Dehydroalanine + H2O (R00590, EC 4.3.1.17). Catalysed by L-serine dehydratase: unnamed protein product (BN49_3435), sdaB (BN49_0974).
  O-Phospho-L-serine <=> 3-Phosphonooxypyruvate. O-Phospho-L-serine + 2-Oxoglutarate <=> 3-Phosphonooxypyruvate + L-Glutamate (R04173, EC 2.6.1.52). Catalysed by phosphoserine aminotransferase: serC (BN49_2034).
  3-Phosphonooxypyruvate <=> 3-Phospho-D-glycerate. 3-Phospho-D-glycerate + NAD+ <=> 3-Phosphonooxypyruvate + NADH + H+ (R01513, EC 1.1.1.95). Catalysed by D-3-phosphoglycerate dehydrogenase / 2-oxoglutarate reductase: unnamed protein product (BN49_2730), unnamed protein product (BN49_1694), serA (BN49_0743).
  O-Phospho-L-serine => L-Cysteine. O-Phospho-L-serine + Hydrogen sulfide <=> L-Cysteine + Orthophosphate (R07274, EC 2.5.1.47). Catalysed by cysteine synthase: unnamed protein product, cysK.
  O-Acetyl-L-serine => S-Sulfo-L-cysteine. O-Acetyl-L-serine + Thiosulfate <=> S-Sulfo-L-cysteine + Acetate (R03132, EC 2.5.1.144). Catalysed by S-sulfo-L-cysteine synthase (O-acetyl-L-serine-dependent): cysM (BN49_3979).
  L-Methionine S-oxide => L-Methionine. L-Methionine + Thioredoxin disulfide + H2O <=> L-Methionine S-oxide + Thioredoxin (R02025, EC 1.8.4.14). Catalysed by L-methionine (R)-S-oxide reductase: unnamed protein product (BN49_pII0056), unnamed protein product (BN49_3453).
  (2R)-3-Sulfolactate <=> 3-Sulfopyruvate. (2R)-3-Sulfolactate + NAD+ <=> 3-Sulfopyruvate + NADH + H+ (R07136, EC 1.1.1.37). Catalysed by malate dehydrogenase: mdh (BN49_0476).

Modules complete in this genome:
  Cysteine biosynthesis, serine => cysteine (M00021)
  Methionine degradation (M00035)
  Methionine salvage pathway (M00034)
  Cysteine biosynthesis, homocysteine + serine => cysteine (M00338)
  Methionine biosynthesis, aspartate => homoserine => methionine (M00017)
